L-alanine biosynthesis I in an organism or community that the file does not name
Subsystem of C_beijerinckii_791 (DriesClose/Validation-PaRMMoSaHN), a genome-scale metabolic model of an organism or community that the file does not name. It holds 3 reactions and 1 gene.

reaction | equation | compartment | EC | gene rule | PMID
L-Leucine:2-oxoglutarate aminotransferase | 2-Oxoglutarate + L-Leucine ⇌ L-Glutamate + 4MOP | cytosol | 2.6.1.42 | HFBJIN_05660 | -
L-Valine:2-oxoglutarate aminotransferase | 2-Oxoglutarate + L-Valine ⇌ L-Glutamate + 3-Methyl-2-oxobutanoate | cytosol | 2.6.1.42 | HFBJIN_05660 | -
L-Isoleucine:2-oxoglutarate aminotransferase | 2-Oxoglutarate + L-Isoleucine ⇌ L-Glutamate + 3MOP | cytosol | 2.6.1.42 | HFBJIN_05660 | -